Glycine, serine and threonine metabolism in Gardnerella vaginalis JCP7275
Subsystem of 1261057.4 (emmamglass/bacterialvaginosis_interactions), a genome-scale metabolic model of Gardnerella vaginalis JCP7275. It holds 13 reactions and 13 genes.
The model file names no subsystems; reactions are grouped by the subsystem or pathway that their identifiers have in BiGG, VMH, KEGG or MetaCyc, so a group may be only a fragment of its pathway.
The model names genes by KEGG entries, such as gvg:HMPREF0421_20315. These are probably homologs, not this organism's own genes.

- L-Homoserine + NAD ⇌ NADH + H+ + L-Aspartate4-semialdehyde in the cytosol. Homoserine Dehydrogenase (EC 1.1.1.3), encoded by gvg:HMPREF0421_20315.
- L-Aspartate4-semialdehyde + L-Glutamate ⇌ L-2,4-Diaminobutyrate + 2-Oxoglutarate in the cytosol. L-2,4-diaminobutyrate:2-oxoglutarate 4-aminotransferase (EC 2.6.1.-, 2.6.1.76), encoded by mmob:F6R98_00885.
- NADP + L-Homoserine ⇌ NADPH + H+ + L-Aspartate4-semialdehyde in the cytosol. Homoserine Dehydrogenase (EC 1.1.1.3), encoded by gvg:HMPREF0421_20315.
- 4-Phospho-L-aspartate + NADPH + H+ ⇌ NADP + Phosphate + L-Aspartate4-semialdehyde in the cytosol. Aspartate-Semialdehyde Dehydrogenase (EC 1.2.1.11), encoded by kci:CKCE_0405 or gvg:HMPREF0421_20040.
- phosphoserine + H2O → Phosphate + L-Serine in the cytosol. L-O-Phosphoserine phosphohydrolase (EC 3.1.3.3), encoded by gvh:HMPREF9231_0776.
- L-Serine → NH3 + Pyruvate in the cytosol. L-Serine Ammonia-Lyase (EC 4.2.1.13, 4.3.1.17, 4.3.1.19), encoded by gvg:HMPREF0421_20456.
- L-Serine + CDP-diacylglycerol ⇌ CMP + H+ + ps_BS in the cytosol. Cdp-Diacylglycerol:L-Serine 3-Phosphatidyltransferase (EC 2.7.8.8), no gene assigned.
- L-Serine + Indoleglycerol phosphate ⇌ H2O + L-Tryptophan + Glyceraldehyde3-phosphate in the cytosol. L-Serine Hydro-Lyase [Adding 1-C-(Indol-3-Yl)Glycerol 3-Phosphate; L-Tryptophan And Glyceraldehyde-3-Phosphate-Forming] (EC 4.2.1.20), no gene assigned.
- ATP + L-Aspartate ⇌ ADP + 4-Phospho-L-aspartate in the cytosol. Aspartate Kinase (EC 2.7.2.4), encoded by gvg:HMPREF0421_20042 or blo:BL0493.
- Ectoine + H2O ⇌ (2S)-2-acetamido-4-aminobutanoate in the cytosol. R09800 (EC 3.5.4.44), encoded by rsq:Rsph17025_3177.
- ATP + L-Homoserine → ADP + H+ + O-Phospho-L-homoserine in the cytosol. ATP:L-homoserine O-phosphotransferase (EC 2.7.1.39), encoded by gvg:HMPREF0421_20316 or gvh:HMPREF9231_1047.
- O-Phospho-L-homoserine + H2O → L-Threonine + Phosphate in the cytosol. O-Phospho-L-homoserine phospho-lyase (adding water) (EC 4.2.3.1, 4.2.99.2), encoded by gvh:HMPREF9231_0704.
- Creatine + H2O → Urea + Sarcosine in the cytosol. Creatine amidinohydrolase (EC 3.5.3.3), encoded by bph:Bphy_6284.